SRR9220022.asm1 (Gibbons-Lab/2021_microbiome_course_data): Transport, extracellular
Organism: an organism or community that the file does not name
63 reactions and 84 genes.
The model file names no subsystems; reactions are grouped by the subsystem or pathway that their identifiers have in BiGG, VMH, KEGG or MetaCyc, so a group may be only a fragment of its pathway.

- L Arabinitol [extracellular space] <=> L Arabinitol [cytosol]. L arabinitol transport via passive diffusion, no gene assigned.
- 4-Aminobutanoate [extracellular space] + H+ [extracellular space] => 4-Aminobutanoate [cytosol] + H+ [cytosol]. 4 aminobutyrate reversible transport in via proton symport, encoded by k141_512_57.
- Acetaldehyde [extracellular space] <=> Acetaldehyde [cytosol]. Acetaldehyde reversible transport, spontaneous (no gene).
- N-Acetyl-D-mannosamine [extracellular space] + Phosphoenolpyruvate [cytosol] => N-Acetyl-D-mannosamine 6-phosphate [cytosol] + Pyruvate [cytosol]. N-acetyl-D-mannosamine transport via PTS, encoded by k141_994_15 or (k141_877_3 and k141_877_4).
- N-Acetylneuraminate [extracellular space] + H+ [extracellular space] => N-Acetylneuraminate [cytosol] + H+ [cytosol]. N-acetylneuraminate proton symport, encoded by k141_675_33.
- 2-Oxoglutarate [extracellular space] + H+ [extracellular space] => 2-Oxoglutarate [cytosol] + H+ [cytosol]. 2 oxoglutarate reversible transport via symport, encoded by k141_449_1.
- L-Alanine [extracellular space] + H+ [extracellular space] => L-Alanine [cytosol] + H+ [cytosol]. L alanine reversible transport via proton symport, encoded by k141_445_76 or k141_597_2.
- L-Alanine [extracellular space] + Sodium [extracellular space] => L-Alanine [cytosol] + Sodium [cytosol]. Alanine-Sodium symporter, encoded by k141_241_150 or k141_445_76 or k141_597_2 or k141_608_51 or k141_916_113.
- L-Arginine [extracellular space] + H+ [extracellular space] => L-Arginine [cytosol] + H+ [cytosol]. L arganine reversible transport via proton symport, encoded by k141_608_29 or k141_608_51 or k141_916_113.
- L-Arginine [extracellular space] <=> L-Arginine [cytosol]. ARGtiDF, encoded by k141_608_51 or k141_916_113.
- L-Asparagine [extracellular space] + Sodium [extracellular space] => L-Asparagine [cytosol] + Sodium [cytosol]. L-asparagine transport in via sodium symport, encoded by k141_241_150.
- Biotin [extracellular space] + H+ [extracellular space] => Biotin [cytosol] + H+ [cytosol]. Biotin uptake, encoded by k141_847_87.
- Benzoate [extracellular space] <=> Benzoate [cytosol]. Benzoate transport (diffusion), spontaneous (no gene).
- ATP [cytosol] + 2 Calcium [cytosol] + H2O [cytosol] => ADP [cytosol] + 2 Calcium [extracellular space] + H+ [extracellular space] + Phosphate [cytosol]. CAATPS, encoded by k141_1400_18 or k141_558_139.
- Citrate [extracellular space] + H+ [extracellular space] => Citrate [cytosol] + H+ [cytosol]. Citrate reversible transport via symport, encoded by k141_194_20.
- Citrate [extracellular space] + Sodium [extracellular space] => Citrate [cytosol] + Sodium [cytosol]. Citrate transport via sodium symport, encoded by k141_194_20.
- CO2 [extracellular space] <=> CO2 [cytosol]. CO2 transporter via diffusion, spontaneous (no gene).
- L-Cysteine [extracellular space] + H+ [extracellular space] => L-Cysteine [cytosol] + H+ [cytosol]. L cysteine reversible transport via proton symport, encoded by k141_533_86.
- Cytidine [extracellular space] + Sodium [extracellular space] => Cytidine [cytosol] + Sodium [cytosol]. Cytidine transport in via sodium symport, encoded by k141_882_138.
- Deoxyadenosine [extracellular space] + H+ [extracellular space] => Deoxyadenosine [cytosol] + H+ [cytosol]. Deoxyadenosine transport in via proton symport, encoded by k141_882_138.
- Deoxycytidine [extracellular space] + H+ [extracellular space] => Deoxycytidine [cytosol] + H+ [cytosol]. Deoxycytidine transport in via proton symport, encoded by k141_882_138.
- Deoxyguanosine [extracellular space] + H+ [extracellular space] => Deoxyguanosine [cytosol] + H+ [cytosol]. Deoxyguanosine transport in via proton symport, encoded by k141_882_138.
- Deoxyinosine [extracellular space] + H+ [extracellular space] => Deoxyinosine [cytosol] + H+ [cytosol]. Deoxyinosine transport in via proton symport, encoded by k141_882_138.
- ATP [cytosol] + Deoxyribose [extracellular space] + H2O [cytosol] => ADP [cytosol] + Deoxyribose [cytosol] + H+ [cytosol] + Phosphate [cytosol]. Deoxyribose transport via ABC system, encoded by k141_1493_19 or (k141_1493_19 and k141_476_1 and k141_972_41 and k141_972_42).
- Deoxyuridine [extracellular space] + H+ [extracellular space] => Deoxyuridine [cytosol] + H+ [cytosol]. Deoxyuridine transport in via proton symport, encoded by k141_882_138.
- H+ [extracellular space] + D-Lactate [extracellular space] => H+ [cytosol] + D-Lactate [cytosol]. D lactate transport via proton symport, encoded by k141_262_53.
- Fe2+ [extracellular space] => Fe2+ [cytosol]. Iron  II  transport, encoded by k141_170_100 or k141_170_101 or k141_170_77 or k141_241_9 or k141_882_48 or k141_974_104 or k141_974_8 or k141_987_42.
- Formate [cytosol] => Formate [extracellular space]. Formate transport via diffusion, encoded by k141_671_3 or k141_847_89.
- D-Fructose [extracellular space] + Phosphoenolpyruvate [cytosol] => D-Fructose 6-phosphate [cytosol] + Pyruvate [cytosol]. Fructose transport via PEP:Pyr PTS (f6p generating), encoded by k141_533_46 or (k141_1399_57 and k141_533_46) or (k141_277_42 and k141_277_43) or (k141_597_123 and k141_882_97) or (k141_1449_38 and k141_170_92 and k141_882_68) or (k141_1399_57 and k141_1399_59 and k141_1449_39 and k141_1449_41) or (k141_1449_38 and k141_1449_39 and k141_1449_40 and k141_1449_41) or (k141_1449_38 and k141_882_66 and k141_882_67 and k141_882_68).
- Glycolaldehyde [extracellular space] <=> Glycolaldehyde [cytosol]. Glycoaldehydye reversible transport, no gene assigned.
- D-Glucose [extracellular space] + H+ [extracellular space] => D-Glucose [cytosol] + H+ [cytosol]. D-glucose transport in via proton symport, encoded by k141_255_44 or k141_785_3.
- D-Glyceraldehyde [extracellular space] <=> D-Glyceraldehyde [cytosol]. Glyceraldehyde facilitated diffusion, encoded by k141_597_182.
- Glycolate [extracellular space] + H+ [extracellular space] => Glycolate [cytosol] + H+ [cytosol]. Glycolate transport via proton symport, reversible, encoded by k141_262_53.
- Glycerol [cytosol] <=> Glycerol [extracellular space]. Glycerol transport via channel, encoded by k141_597_182 or k141_847_80.
- Glycine [extracellular space] + H+ [extracellular space] => Glycine [cytosol] + H+ [cytosol]. Glycine reversible transport via proton symport, encoded by k141_445_76 or k141_597_2 or k141_608_86.
- Glycine [extracellular space] + Sodium [extracellular space] => Glycine [cytosol] + Sodium [cytosol]. Glycine transport via sodium symport, encoded by k141_241_150.
- Guanine [extracellular space] <=> Guanine [cytosol]. Guanine transport, encoded by k141_48_31.
- Guanine [extracellular space] + H+ [extracellular space] => Guanine [cytosol] + H+ [cytosol]. Guanine reversible transport via proton symport, encoded by k141_597_173 or k141_877_38.
- H2O [extracellular space] <=> H2O [cytosol]. H2O transport via diffusion, encoded by k141_255_44 or k141_597_182 (can also be spontaneous).
- H+ [extracellular space] + Hypoxanthine [extracellular space] => H+ [cytosol] + Hypoxanthine [cytosol]. Hypoxanthine reversible transport via proton symport, encoded by k141_597_173 or k141_877_38.
- H+ [extracellular space] + Potassium [extracellular space] => H+ [cytosol] + Potassium [cytosol]. Potassium reversible transport  via proton symport, encoded by k141_194_58 or k141_262_45 or (k141_1399_144 and k141_170_165) or (k141_1399_144 and k141_194_58).
- L-Lysine [extracellular space] <=> L-Lysine [cytosol]. LYStiDF, encoded by k141_608_51 or k141_916_113.
- H+ [extracellular space] + L-Lactate [extracellular space] => H+ [cytosol] + L-Lactate [cytosol]. L lactate reversible transport via proton symport, encoded by k141_262_53.
- ATP [cytosol] + H2O [cytosol] + Maltotetraose [extracellular space] => ADP [cytosol] + H+ [cytosol] + Maltotetraose [cytosol] + Phosphate [cytosol]. Maltotetraose transport via ABC system (EC 3.6.3), encoded by k141_1190_15 and k141_675_33.
- H+ [extracellular space] + Maltose [extracellular space] => H+ [cytosol] + Maltose [cytosol]. Maltose transport in via proton symport, encoded by k141_675_33.
- H+ [extracellular space] + D-Mannose [extracellular space] => H+ [cytosol] + D-Mannose [cytosol]. D mannose transport in via proton symport, encoded by k141_1400_54 or k141_1501_18 or k141_170_136 or k141_361_74 or k141_675_33 or k141_953_1.
- H+ [extracellular space] + Sodium [cytosol] => H+ [cytosol] + Sodium [extracellular space]. Sodium proton antiporter  HNA is 11, encoded by k141_512_59 or k141_558_51 or k141_826_26 or k141_882_171 or k141_974_15 or k141_974_72 or k141_999_31.
- Ammonium [extracellular space] <=> Ammonium [cytosol]. Ammonia reversible transport, encoded by k141_597_182 or k141_702_5 or k141_826_105.
- Nitric oxide [extracellular space] <=> Nitric oxide [cytosol]. NO transport (diffusion), no gene assigned.
- Octadecenoate (n-C18:1) [extracellular space] <=> Octadecenoate (n-C18:1) [cytosol]. Octadecenoate  n C181  transport in via uniport, no gene assigned.
- Protoheme [extracellular space] <=> Protoheme [cytosol]. Heme transport, no gene assigned.
- H+ [extracellular space] + L-Proline [extracellular space] => H+ [cytosol] + L-Proline [cytosol]. L proline reversible transport via proton symport, encoded by k141_1314_143 or k141_449_1 or k141_597_2.
- H+ [extracellular space] + Spermidine [cytosol] => H+ [cytosol] + Spermidine [extracellular space]. Spermidine transport in via proton antiport, encoded by k141_608_37.
- H+ [extracellular space] + Succinate [extracellular space] => H+ [cytosol] + Succinate [cytosol]. Succinate transport via proton symport, encoded by k141_392_52.
- H+ [extracellular space] + Sucrose [extracellular space] => H+ [cytosol] + Sucrose [cytosol]. Sucrose transport in via proton symport, encoded by k141_675_33.
- Sodium [extracellular space] + Thymidine [extracellular space] => Sodium [cytosol] + Thymidine [cytosol]. Thymidine transport in via sodium symport, encoded by k141_882_138.
- Thymine [extracellular space] <=> Thymine [cytosol]. Thymine reversible transport via facilated diffusion, encoded by k141_48_31.
- Uracil [extracellular space] <=> Uracil [cytosol]. Uracil transport via facilated diffusion, encoded by k141_48_31 or k141_514_81.
- Urea [extracellular space] <=> Urea [cytosol]. Urea transport via facilitate diffusion, encoded by k141_193_1 or k141_597_182.
- H+ [extracellular space] + Uridine [extracellular space] => H+ [cytosol] + Uridine [cytosol]. Uridine transport in via proton symport, encoded by k141_882_138.
- D-Xylose [extracellular space] <=> D-Xylose [cytosol]. D xylose reversible transport, encoded by k141_1501_18 or k141_999_42 or (k141_1399_57 and k141_170_92 and k141_170_93 and k141_170_94).
- Ornithine [extracellular space] <=> Ornithine [cytosol]. Ornithine transport via diffusion, encoded by k141_608_51 or k141_916_113.
- Ornithine [cytosol] + Putrescine [extracellular space] <=> Ornithine [extracellular space] + Putrescine [cytosol]. Putrescine/ornithine antiporter, encoded by k141_882_38.